A KEGG organism pathway
Organism: Streptomyces sp. HU2014 (Prokaryotes > Bacteria > Actinomycetota > Streptomyces)
Projected from a reference pathway through KEGG orthologs, so not all of it need apply to this organism.
Only part of this genome's gene assignments is listed here.

Reaction sequence 1 (genes listed for only part of it)
Step 1: Pyruvate => (R)-2-Methylmalate. Reaction R07399.
Step 2: (R)-2-Methylmalate <=> 2-Methylmaleate. (R)-2-Methylmalate <=> 2-Methylmaleate + H2O (R03896, EC 4.2.1.35). Catalysed by 3-isopropylmalate/(R)-2-methylmalate dehydratase large subunit: leuC (M1P56_26765); 3-isopropylmalate/(R)-2-methylmalate dehydratase small subunit: leuD (M1P56_26760).
Step 3: 2-Methylmaleate <=> D-erythro-3-Methylmalate. 2-Methylmaleate + H2O <=> D-erythro-3-Methylmalate (R03898, EC 4.2.1.35). Catalysed by 3-isopropylmalate/(R)-2-methylmalate dehydratase large subunit: leuC; 3-isopropylmalate/(R)-2-methylmalate dehydratase small subunit: leuD.
Step 4: D-erythro-3-Methylmalate <=> 2-Oxobutanoate. 2-Oxobutanoate + CO2 + NADH + H+ <=> D-erythro-3-Methylmalate + NAD+ (R00994, EC 1.1.1.85). Catalysed by 3-isopropylmalate dehydrogenase: M1P56_26920.

Further reactions
  Pyruvate => (S)-2-Acetolactate. (S)-2-Acetolactate + CO2 <=> 2 Pyruvate (R00226, EC 2.2.1.6). Catalysed by acetolactate synthase I/III small subunit: ilvN (M1P56_27020).
  Itaconate <=> Itaconyl-CoA. ATP + Itaconate + CoA <=> ADP + Orthophosphate + Itaconyl-CoA (R02404, EC 6.2.1.5). Catalysed by succinyl-CoA synthetase alpha subunit: sucD (M1P56_30280); succinyl-CoA synthetase beta subunit: sucC (M1P56_30285).

The pathway described above: C5-Branched dibasic acid metabolism - Streptomyces sp. HU2014
KEGG pathway sthu00660
Class: Metabolism > Carbohydrate metabolism
